Cardiolipin Biosynthesis CL(10:0/12:0/15:1(11Z)/27:1(11Z)) (PW003795)

Organism: Saccharomyces cerevisiae S288C
Source: YMDB

Proteins:
Probable 1-acyl-sn-glycerol-3-phosphate acyltransferase (SLC1, YDL052C, P33333); Glycerol-3-phosphate O-acyltransferase 1 (GPT1, YBL011W, P32784); Glycerol-3-phosphate O-acyltransferase 2 (GPT2, YKR067W, P36148); Lysophospholipid acyltransferase (ALE1, YOR175C, Q08548); CDP-diacylglycerol--glycerol-3-phosphate 3-phosphatidyltransferase (PGS1, YCL004W, P25578); Phosphatidate cytidylyltransferase (CDS1, YBR029C, P38221); Cardiolipin synthase (CRD1, YDL142C, Q07560); Lipase 5 (TGL5, YOR081C, Q12043); Lipase 4 (TGL4, YKR089C, P36165); Phosphatidylglycerophosphatase GEP4, mitochondrial (GEP4, YHR100C, P38812); Taz1p (N1NWI7); Cld1p (N1P9W4); Mitochondrial distribution and morphology protein 35 (MDM35, YKL053C-A, O60200); Mitochondrial distribution and morphology protein 10 (MDM10, YAL010C, P18409); Maintenance of mitochondrial morphology protein 1 (MMM1, YLL006W, P41800); Mitochondrial distribution and morphology protein 34 (MDM34, YGL219C, P53083); Phosphatidate cytidylyltransferase, mitochondrial (TAM41, YGR046W, P53230); Protein UPS1, mitochondrial (UPS1, YLR193C, Q05776); Lysophosphatidic acid:oleoyl-CoA acyltransferase 1 (LOA1, YPR139C, Q06508); Mitochondrial distribution and morphology protein 12 (MDM12, YOL009C, Q92328)

Metabolites:
Coenzyme A; Glycerol 3-phosphate; Pyrophosphate; LPA(16:0/0:0); Cytidine triphosphate; Palmityl-CoA; Dihydroxyacetone phosphate; Cytidine monophosphate; NADPH; NADP; hexadec-2-enoyl-CoA; palmitoyl-CoA; hydron; water; phosphate; PA(16:0/16:1(9Z)); CL(10:0/12:0/15:1(11Z)/27:1(11Z)); 1-MLCL(0:0/16:0/16:0/16:0); 2-MLCL(16:0/16:0/16:0/0:0); CDP-DG(10:0/12:0); CDP-DG(15:1(11Z)/27:1(11Z)); PA(10:0/12:0); PGP(16:0/16:0); PG(16:0/16:0); Glycerone phosphate

Reactions of these enzymes among the pathway's metabolites:
1. PA(10:0/12:0) + Hydrogen Ion + Cytidine triphosphate => Pyrophosphate + CDP-DG(10:0/12:0); enzyme: Phosphatidate cytidylyltransferase (CDS1), Phosphatidate cytidylyltransferase, mitochondrial (TAM41)
2. CDP-DG(10:0/12:0) + Glycerol 3-phosphate => PGP(16:0/16:0) + Hydrogen Ion + Cytidine monophosphate; enzyme: CDP-diacylglycerol--glycerol-3-phosphate 3-phosphatidyltransferase (PGS1)
3. PGP(16:0/16:0) + water => phosphate + PG(16:0/16:0); enzyme: Phosphatidylglycerophosphatase GEP4, mitochondrial (GEP4)
4. PG(16:0/16:0) + CDP-DG(15:1(11Z)/27:1(11Z)) => Cytidine monophosphate + Hydrogen Ion + CL(10:0/12:0/15:1(11Z)/27:1(11Z)); enzyme: Cardiolipin synthase (CRD1)
5. CL(10:0/12:0/15:1(11Z)/27:1(11Z)) => 1-MLCL(0:0/16:0/16:0/16:0); enzyme: Cld1p (N1P9W4)
6. 2-MLCL(16:0/16:0/16:0/0:0) => CL(10:0/12:0/15:1(11Z)/27:1(11Z)); enzyme: Taz1p (N1NWI7)